One subsystem of Path2Models BMID000000140747, a genome-scale metabolic model of Geobacter lovleyi (strain ATCC BAA-1151 / DSM 17278 / SZ): 10 reactions and 2 genes.
The model assigns no subsystems; reactions are grouped by the KEGG pathway of their KEGG reaction, so a group may be only a fragment of its pathway. Arrows are two-way because the pipeline did not curate directions.

1. 3-Oxo-5alpha-steroid:(acceptor) delta4-oxidoreductase, EC 1.3.99.5
   5alpha-androstane-3,17-dione + an oxidized electron acceptor ⇌ androstenedione + AH2  (intracellular)
   Genes: MetaCyc_GH32_1311_MONOMER

2. androstenedione:acceptor Delta1-oxidoreductase, EC 1.3.99.4
   androstenedione + an oxidized electron acceptor ⇌ AH2 + androsta-1,4-diene-3,17-dione  (intracellular)

3. androsta-1,4-diene-3,17-dione,NADH:oxygen oxidoreductase (9alpha-hydroxylating), EC 1.14.13.142
   H2O + 9alpha-hydroxyandrosta-1,4-diene-3,17-dione + NAD(+) ⇌ H(+) + NADH(2-) + androsta-1,4-diene-3,17-dione + dioxygen  (intracellular)

4. dehydroepiandrosterone:NAD+ oxidoreductase, EC 1.1.1.145, 1.1.1.51
   H(+) + NADH(2-) + 5-androstene-3,17-dione ⇌ dehydroepiandrosterone + NAD(+)  (intracellular)
   Genes: MetaCyc_GH32_2309_MONOMER

5. cholest-4-en-3-one,NADH:oxygen oxidoreductase (26-hydroxylating), EC 1.14.13.141
   H2O + 3-oxocholest-4-en-26-ol + NAD(+) ⇌ H(+) + NADH(2-) + dioxygen + cholest-4-en-3-one  (intracellular)

6. 3,4-Dihydroxy-9,10-secoandrosta-1,3,5(10)-triene-9,17-dione:oxygen 4,5-oxidoreductase (decyclizing), EC 1.13.11.25
   H(+) + 3-Hydroxy-5,9,17-trioxo-4,5:9,10-disecoandrosta-1(10),2-dien-4-oate ⇌ 3,4-dihydroxy-9,10-secoandrosta-1,3,5(10)-triene-9,17-dione + dioxygen  (intracellular)

7. 3-hydroxy-9,10-secoandrosta-1,3,5(10)-triene-9,17-dione,FMNH2:oxygen oxidoreductase, EC 1.14.14.12
   H(+) + H2O + 3,4-dihydroxy-9,10-secoandrosta-1,3,5(10)-triene-9,17-dione + flavin mononucleotide ⇌ FMNH2 + dioxygen + 3-hydroxy-9,10-secoandrosta-1,3,5(10)-triene-9,17-dione  (intracellular)

8. R09885
   3-hydroxy-9,10-secoandrosta-1,3,5(10)-triene-9,17-dione ⇌ 9alpha-hydroxyandrosta-1,4-diene-3,17-dione  (intracellular)

9. Testosterone:NADP+ 17-oxidoreductase, EC 1.1.1.239, 1.1.1.51, 1.1.1.62, 1.1.1.63, 1.1.1.64
   H(+) + androstenedione + NADPH ⇌ testosterone + NADP(+)  (intracellular)
   Genes: MetaCyc_GH32_2309_MONOMER

10. 4,5:9,10-diseco-3-hydroxy-5,9,17-trioxoandrosta-1(10),2-diene-4-oate hydrolase ( (2Z,4Z)-2-hydroxyhexa-2,4-dienoate-forming), EC 3.7.1.17
   H2O + 3-Hydroxy-5,9,17-trioxo-4,5:9,10-disecoandrosta-1(10),2-dien-4-oate ⇌ H(+) + 2-Hydroxy-cis-hex-2,4-dienoate + 9,17-dioxo-1,2,3,4,10,19-hexanorandrostan-5-oate  (intracellular)

Genes: MetaCyc_GH32_2309_MONOMER, MetaCyc_GH32_1311_MONOMER

Subsystem: Steroid degradation